One subsystem of Latilactobacillus_sakei_ELA214391_testmultiplegenomes (TheMEMOLab/SalmonMicrobialGenomeAtlas_SMGA), a genome-scale metabolic model of Latilactobacillus sakei: 6 reactions and 8 genes.

- Water + Lactose → D-Galactose + D-glucose in the cytosol. b-galactosidase (EC 3.2.1.108, 3.2.1.23), encoded by Latilactobacillus_sakei_ELA214391__testmultiplegenomes.RAST.CDS.1826 or Latilactobacillus_sakei_ELA214391__testmultiplegenomes.RAST.CDS.1825.
- ATP + D-Galactose → ADP + D-galactopyranose 1-phosphate + proton in the cytosol. Galactokinase, encoded by Latilactobacillus_sakei_ELA214391__testmultiplegenomes.RAST.CDS.832.
- D-galactopyranose 1-phosphate + proton + UTP ⇌ Diphosphate + UDP-D-galactose(2-) in the cytosol. Galactose-1-Phosphate Uridylyltransferase (EC 2.7.7.10, 2.7.7.64), encoded by Latilactobacillus_sakei_ELA214391__testmultiplegenomes.RAST.CDS.834.
- UDPglucose ⇌ UDP-D-galactose(2-) in the cytosol. UDPglucose 4-Epimerase (EC 5.1.3.2), encoded by Latilactobacillus_sakei_ELA214391__testmultiplegenomes.RAST.CDS.833 or Latilactobacillus_sakei_ELA214391__testmultiplegenomes.RAST.CDS.1622 or Latilactobacillus_sakei_ELA214391__testmultiplegenomes.RAST.CDS.1335.
- D-galactopyranose 1-phosphate + UDPglucose ⇌ D-Glucose 1-phosphate + UDP-D-galactose(2-) in the cytosol. UDPglucose-Hexose-1-Phosphate Uridylyltransferase (EC 2.7.7.12), encoded by Latilactobacillus_sakei_ELA214391__testmultiplegenomes.RAST.CDS.834.
- D-Glucose 1-phosphate + proton + UTP ⇌ Diphosphate + UDPglucose in the cytosol. UTP-Glucose-1-Phosphate Uridylyltransferase, encoded by Latilactobacillus_sakei_ELA214391__testmultiplegenomes.RAST.CDS.1611.

Genes: Latilactobacillus_sakei_ELA214391__testmultiplegenomes.RAST.CDS.832, Latilactobacillus_sakei_ELA214391__testmultiplegenomes.RAST.CDS.834, Latilactobacillus_sakei_ELA214391__testmultiplegenomes.RAST.CDS.1611, Latilactobacillus_sakei_ELA214391__testmultiplegenomes.RAST.CDS.1826, Latilactobacillus_sakei_ELA214391__testmultiplegenomes.RAST.CDS.1825, Latilactobacillus_sakei_ELA214391__testmultiplegenomes.RAST.CDS.833, Latilactobacillus_sakei_ELA214391__testmultiplegenomes.RAST.CDS.1622, Latilactobacillus_sakei_ELA214391__testmultiplegenomes.RAST.CDS.1335

Subsystem: Galactose metabolism